One subsystem of 1262957.0 (lanl/friendlyNets), a genome-scale metabolic model of Ruminococcus sp. CAG:382: 3 reactions and 2 genes.
The model file names no subsystems; reactions are grouped by the subsystem or pathway that their identifiers have in BiGG, VMH, KEGG or MetaCyc, so a group may be only a fragment of its pathway.

1. ATP:D-fructose-6-phosphate 1-phosphotransferase, EC 2.7.1.11
   D-fructose-6-phosphate + ATP → D-fructose-1,6-bisphosphate + ADP + H+  (cytosol)
   Genes: CDD03177.1

2. D-fructose-1,6-bisphosphate D-glyceraldehyde-3-phosphate-lyase (glycerone-phosphate-forming), EC 4.1.2.13
   D-fructose-1,6-bisphosphate ⇌ Glycerone-phosphate + Glyceraldehyde3-phosphate  (cytosol)
   Genes: CDD01726.1

3. methanol:NAD+ oxidoreductase, EC 1.1.1.244
   Formaldehyde + NADH + H+ → Methanol + NAD  (cytosol)

Subsystem: Methane metabolism